Pathway: Sulfur cycle - Bacillus thuringiensis serovar finitimus YBT-020
KEGG pathway btf01320
Organism: Bacillus thuringiensis serovar finitimus YBT-020 (Prokaryotes > Bacteria > Bacilli > Bacillus)
Genes are placed on KEGG's reference pathway by orthology. The organism may not use every step.
Class: Pathway map

Assimilatory sulfate reduction, sulfate => H2S (module M00176, partly present)
Step 1: Sulfate => Adenylyl sulfate. ATP + Sulfate <=> Diphosphate + Adenylyl sulfate (R00529, EC 2.7.7.4). Catalysed by sulfate adenylyltransferase: sat (YBT020_07760).
Step 2: Adenylyl sulfate => 3'-Phosphoadenylyl sulfate. ATP + Adenylyl sulfate <=> ADP + 3'-Phosphoadenylyl sulfate (R00509, EC 2.7.1.25). Catalysed by adenylylsulfate kinase: YBT020_07765.
Step 3: 3'-Phosphoadenylyl sulfate => Sulfite. Thioredoxin + 3'-Phosphoadenylyl sulfate <=> Thioredoxin disulfide + Sulfite + Adenosine 3',5'-bisphosphate (R02021, EC 1.8.4.8). Catalysed by phosphoadenosine phosphosulfate reductase: YBT020_07755.
Step 4: Sulfite => Hydrogen sulfide. Hydrogen sulfide + 3 NADP+ + 3 H2O <=> Sulfite + 3 NADPH + 3 H+ (R00858, EC 1.8.1.2). Catalysed by sulfite reductase (NADPH) flavoprotein alpha-component: YBT020_23425.

Further reactions
- Hydrogen sulfide => L-Cysteine. O-Acetyl-L-serine + Hydrogen sulfide <=> L-Cysteine + Acetate (R00897, EC 2.5.1.47). Catalysed by cysteine synthase: YBT020_00325, YBT020_09590.

Modules complete in this genome
- Cysteine biosynthesis, serine => cysteine (M00021)
